A KEGG organism pathway
Organism: Pseudomonas syringae pv. tagetis (Prokaryotes > Bacteria > other Gammaproteobacteria > Pseudomonas)
The steps and any description are KEGG's general ones. This genome's genes are matched to them by orthology.

## Reaction sequence 1
1) Malonyl-[acyl-carrier protein] => Malonyl-[acp] methyl ester. S-Adenosyl-L-methionine + Malonyl-[acyl-carrier protein] <=> S-Adenosyl-L-homocysteine + Malonyl-[acp] methyl ester (R09543, EC 2.1.1.197). Catalysed by malonyl-CoA O-methyltransferase: bioC (MME58_23935).
2) Malonyl-[acp] methyl ester => 3-Ketoglutaryl-[acp] methyl ester. Malonyl-[acp] methyl ester + Malonyl-[acyl-carrier protein] <=> 3-Ketoglutaryl-[acp] methyl ester + CO2 + Acyl-carrier protein (R10115, EC 2.3.1.179, 2.3.1.41). Catalysed by 3-oxoacyl-[acyl-carrier-protein] synthase I: MME58_01750, fabB (MME58_10360); 3-oxoacyl-[acyl-carrier-protein] synthase II: MME58_01735, fabF (MME58_08025), fabF (MME58_11505).
3) 3-Ketoglutaryl-[acp] methyl ester => 3-Hydroxyglutaryl-[acp] methyl ester. 3-Ketoglutaryl-[acp] methyl ester + NADPH + H+ <=> 3-Hydroxyglutaryl-[acp] methyl ester + NADP+ (R10116, EC 1.1.1.100). Catalysed by 3-oxoacyl-[acyl-carrier protein] reductase: fabG (MME58_01740), MME58_02875, fabG (MME58_08015), MME58_09610, MME58_20850.
4) 3-Hydroxyglutaryl-[acp] methyl ester => Enoylglutaryl-[acp] methyl ester. 3-Hydroxyglutaryl-[acp] methyl ester <=> Enoylglutaryl-[acp] methyl ester + H2O (R10117, EC 4.2.1.59). Catalysed by 3-hydroxyacyl-[acyl-carrier-protein] dehydratase: fabZ (MME58_06775).
5) Enoylglutaryl-[acp] methyl ester => Glutaryl-[acp] methyl ester. Enoylglutaryl-[acp] methyl ester + NADPH + H+ <=> Glutaryl-[acp] methyl ester + NADP+ (R10118, EC 1.3.1.10). Catalysed by enoyl-[acyl-carrier protein] reductase I: fabI (MME58_08915).
6) Glutaryl-[acp] methyl ester => 3-Ketopimeloyl-[acp] methyl ester. Glutaryl-[acp] methyl ester + Malonyl-[acyl-carrier protein] <=> 3-Ketopimeloyl-[acp] methyl ester + CO2 + Acyl-carrier protein (R10119, EC 2.3.1.179, 2.3.1.41). Catalysed by 3-oxoacyl-[acyl-carrier-protein] synthase I: MME58_01750, fabB; 3-oxoacyl-[acyl-carrier-protein] synthase II: MME58_01735, fabF.
7) 3-Ketopimeloyl-[acp] methyl ester => 3-Hydroxypimeloyl-[acp] methyl ester. 3-Ketopimeloyl-[acp] methyl ester + NADPH + H+ <=> 3-Hydroxypimeloyl-[acp] methyl ester + NADP+ (R10120, EC 1.1.1.100). Catalysed by 3-oxoacyl-[acyl-carrier protein] reductase: fabG, MME58_02875, MME58_09610, MME58_20850.
8) 3-Hydroxypimeloyl-[acp] methyl ester => Enoylpimeloyl-[acp] methyl ester. 3-Hydroxypimeloyl-[acp] methyl ester <=> Enoylpimeloyl-[acp] methyl ester + H2O (R10121, EC 4.2.1.59). Catalysed by 3-hydroxyacyl-[acyl-carrier-protein] dehydratase: fabZ.
9) Enoylpimeloyl-[acp] methyl ester => Pimeloyl-[acyl-carrier protein] methyl ester. Enoylpimeloyl-[acp] methyl ester + NADPH + H+ <=> Pimeloyl-[acyl-carrier protein] methyl ester + NADP+ (R10122, EC 1.3.1.10). Catalysed by enoyl-[acyl-carrier protein] reductase I: fabI.
10) Pimeloyl-[acyl-carrier protein] methyl ester => Pimeloyl-[acyl-carrier protein]. Pimeloyl-[acyl-carrier protein] methyl ester + H2O <=> Pimeloyl-[acyl-carrier protein] + Methanol (R09725, EC 3.1.1.85). Catalysed by pimeloyl-[acyl-carrier protein] methyl ester esterase: MME58_23940.

## Reaction sequence 2
1) Pimeloyl-[acyl-carrier protein] => 8-Amino-7-oxononanoate. Pimeloyl-[acyl-carrier protein] + L-Alanine <=> 8-Amino-7-oxononanoate + Acyl-carrier protein + CO2 (R10124, EC 2.3.1.47). Catalysed by 8-amino-7-oxononanoate synthase: bioF (MME58_23945).
2) New starting compound: Pimeloyl-CoA => 8-Amino-7-oxononanoate. Pimeloyl-CoA + L-Alanine <=> 8-Amino-7-oxononanoate + CoA + CO2 (R03210, EC 2.3.1.47). Catalysed by 8-amino-7-oxononanoate synthase: bioF.
3) 8-Amino-7-oxononanoate => 7,8-Diaminononanoate. S-Adenosyl-L-methionine + 8-Amino-7-oxononanoate <=> S-Adenosyl-4-methylthio-2-oxobutanoate + 7,8-Diaminononanoate (R03231, EC 2.6.1.62). Catalysed by adenosylmethionine---8-amino-7-oxononanoate aminotransferase: MME58_01905.
4) 7,8-Diaminononanoate => Dethiobiotin. ATP + 7,8-Diaminononanoate + CO2 <=> ADP + Orthophosphate + Dethiobiotin (R03182, EC 6.3.3.3). Catalysed by dethiobiotin synthetase: bioD (MME58_23930).
5) Dethiobiotin => Biotin. Dethiobiotin + Sulfur donor + 2 S-Adenosyl-L-methionine + 2 e- + 2 H+ <=> Biotin + 2 L-Methionine + 2 5'-Deoxyadenosine (R01078, EC 2.8.1.6). Catalysed by biotin synthase: bioB (MME58_23950).

## Further reactions
8-Amino-7-(carboxyamino)nonanoate => Dethiobiotin. 8-Amino-7-(carboxyamino)nonanoate + ATP <=> Dethiobiotin + ADP + Orthophosphate (R12934, EC 6.3.3.3). Catalysed by dethiobiotin synthetase: bioD.
Biotin => Biotinyl-5'-AMP. ATP + Biotin <=> Diphosphate + Biotinyl-5'-AMP (R01074, EC 6.3.4.15). Catalysed by BirA family transcriptional regulator, biotin operon repressor / biotin---[acetyl-CoA-carboxylase] ligase: birA (MME58_23315).
Biotinyl-5'-AMP => Holo-[carboxylase]. Biotinyl-5'-AMP + Apo-[carboxylase] <=> AMP + Holo-[carboxylase] (R05145, EC 6.3.4.15). Catalysed by BirA family transcriptional regulator, biotin operon repressor / biotin---[acetyl-CoA-carboxylase] ligase: birA.

This pathway is Biotin metabolism - Pseudomonas syringae pv. tagetis.
KEGG pathway psyi00780
Class: Metabolism > Metabolism of cofactors and vitamins

Biotin (vitamin H or vitamin B7) is the essential cofactor of biotin-dependent carboxylases, such as pyruvate carboxylase and acetyl-CoA carboxylase. Mammals cannot synthesize biotin, while in bacteria, fungi, and plants it is synthesized from pimelate thioester through different pathways. In E. coli and many organisms, pimelate thioester is derived from malonyl-ACP. The pathway starts with the methylation to malonyl-ACP methyl ester, followed by the fatty acid chain elongation cycle to form pimeloyl-ACP methyl ester, which is then demethylated to form pimeloyl-ACP. Pimeloyl-ACP is converted to biotin through the final four steps in the biotin bicyclic ring assembly, which are conserved among biotin-producing organisms. In B. subtilis, biotin is derived from pimeloyl-ACP formed by oxidative cleavage of long-chain acyl-ACPs. Some bacteria synthesize biotin from pimeloyl-CoA derived from pimelate. Biotin is covalently attached to biotin-dependent carboxylase by biotin protein ligase, also known as holocarboxylase synthase in mammals, to form an active holocarboxylase. After degradation of the biotinylated carboxylase into biocytin, it is further degraded by biotinidase to release free biotin, which is recycled in holocarboxylase synthesis. Biotin is catabolized by beta-oxidation of the valeric acid side chain or oxidation of sulfur in the heterocyclic ring.

## Modules complete in this genome
Biotin biosynthesis, pimeloyl-ACP/CoA => biotin (M00123)
Pimeloyl-ACP biosynthesis, BioC-BioH pathway, malonyl-ACP => pimeloyl-ACP (M00572)
